A KEGG organism pathway
Organism: Wolbachia endosymbiont of Dirofilaria (Dirofilaria) immitis (Prokaryotes > Bacteria > Alphaproteobacteria > Wolbachia)
The steps and any description are KEGG's general ones. This genome's genes are matched to them by orthology.

Reactions:
- L-Methionine => S-Adenosyl-L-methionine. Orthophosphate + Diphosphate + S-Adenosyl-L-methionine <=> ATP + L-Methionine + H2O (R00177, EC 2.5.1.6). Catalysed by S-adenosylmethionine synthetase: GOY12_01945.
- L-Aspartate => 4-Phospho-L-aspartate. ATP + L-Aspartate <=> ADP + 4-Phospho-L-aspartate (R00480, EC 2.7.2.4). Catalysed by aspartate kinase: GOY12_02410.
- 4-Phospho-L-aspartate => L-Aspartate 4-semialdehyde. L-Aspartate 4-semialdehyde + Orthophosphate + NADP+ <=> 4-Phospho-L-aspartate + NADPH + H+ (R02291, EC 1.2.1.11). Catalysed by aspartate-semialdehyde dehydrogenase: GOY12_03330.
- (S)-2-Aminobutanoate => gamma-L-Glutamyl-L-2-aminobutyrate. ATP + L-Glutamate + (S)-2-Aminobutanoate <=> ADP + Orthophosphate + gamma-L-Glutamyl-L-2-aminobutyrate (R10993, EC 6.3.2.2). Catalysed by glutamate---cysteine ligase: gshA (GOY12_01520).
- 3-Sulfino-L-alanine => 3-Sulfinylpyruvate. 3-Sulfino-L-alanine + 2-Oxoglutarate <=> 3-Sulfinylpyruvate + L-Glutamate (R02619, EC 2.6.1.1). Catalysed by aspartate aminotransferase: GOY12_00015.
- L-Cysteine <=> Mercaptopyruvate. L-Cysteine + 2-Oxoglutarate <=> Mercaptopyruvate + Glutamate (R00896, EC 2.6.1.1). Catalysed by aspartate aminotransferase: GOY12_00015.
- L-Cysteate <=> 3-Sulfopyruvate. L-Cysteate + 2-Oxoglutarate <=> 3-Sulfopyruvate + L-Glutamate (R02433, EC 2.6.1.1). Catalysed by aspartate aminotransferase: GOY12_00015.
- (2R)-3-Sulfolactate <=> 3-Sulfopyruvate. (2R)-3-Sulfolactate + NAD+ <=> 3-Sulfopyruvate + NADH + H+ (R07136, EC 1.1.1.37). Catalysed by malate dehydrogenase: mdh (GOY12_02435).

Other genes on the map:
- metC (GOY12_01925): cystathionine beta-lyase [K29026; EC 5.1.1.1, 5.1.1.3]

This pathway is Cysteine and methionine metabolism - Wolbachia endosymbiont of Dirofilaria (Dirofilaria) immitis.
KEGG pathway wef00270
Class: Metabolism > Amino acid metabolism

Cysteine and methionine are sulfur-containing amino acids. Cysteine is synthesized from serine through different pathways in different organism groups. In bacteria and plants, cysteine is converted from serine (via acetylserine) by transfer of hydrogen sulfide. In animals, methionine-derived homocysteine is used as sulfur source and its condensation product with serine (cystathionine) is converted to cysteine. Cysteine is metabolized to pyruvate in multiple routes. Methionine is an essential amino acid, which animals cannot synthesize. In bacteria and plants, methionine is synthesized from aspartate. S-Adenosylmethionine (SAM), synthesized from methionine and ATP, is a methyl group donor in many important transfer reactions including DNA methylation for regulation of gene expression. SAM may also be used to regenerate methionine in the methionine salvage pathway.
